# Glycerolipid metabolism - Brucella abortus S19
KEGG pathway bmc00561
Organism: Brucella abortus S19 (Prokaryotes > Bacteria > Alphaproteobacteria > Brucella)
Derived from the reference map by orthology, which does not show that the pathway is active here.
Class: Metabolism > Lipid metabolism

[Reactions]
  1-Acyl-sn-glycerol 3-phosphate => Phosphatidate. Phosphatidate + CoA <=> 1-Acyl-sn-glycerol 3-phosphate + Acyl-CoA (R02241, EC 2.3.1.51). Catalysed by 1-acyl-sn-glycerol-3-phosphate acyltransferase: BAbS19_I18720.
  Glycerol => sn-Glycerol 3-phosphate. ATP + Glycerol <=> ADP + sn-Glycerol 3-phosphate (R00847, EC 2.7.1.30). Catalysed by glycerol kinase: BAbS19_II07380.
  Acyl phosphate + sn-Glycerol 3-phosphate => 1-Acyl-sn-glycerol 3-phosphate. Acyl phosphate + sn-Glycerol 3-phosphate <=> 1-Acyl-sn-glycerol 3-phosphate + Orthophosphate (R12241, EC 2.3.1.275). Catalysed by acyl phosphate:glycerol-3-phosphate acyltransferase: BAbS19_II05970.
  1,2-Diacyl-sn-glycerol => Phosphatidate. ATP + 1,2-Diacyl-sn-glycerol <=> ADP + Phosphatidate (R02240, EC 2.7.1.107). Catalysed by diacylglycerol kinase (ATP): BAbS19_I09580.
  Glycerone => Glycerone phosphate. Phosphoenolpyruvate + Glycerone <=> Pyruvate + Glycerone phosphate (R01012, EC 2.7.1.121). Catalysed by phosphoenolpyruvate---glycerone phosphotransferase subunit DhaK: BAbS19_I15400; phosphoenolpyruvate---glycerone phosphotransferase subunit DhaL: BAbS19_I15360, BAbS19_I15390.
  D-Glyceraldehyde <=> D-Glycerate. D-Glyceraldehyde + NAD+ + H2O <=> D-Glycerate + NADH + H+ (R01752, EC 1.2.1.3). Catalysed by aldehyde dehydrogenase (NAD+): BAbS19_II05330, BAbS19_II09050.
  D-Glycerate => 2-Phospho-D-glycerate. D-Glycerate + ATP <=> 2-Phospho-D-glycerate + ADP (R08572, EC 2.7.1.165). Catalysed by glycerate 2-kinase: BAbS19_I03550.
  Acyl-[acyl-carrier protein] => Acyl phosphate. Acyl-[acyl-carrier protein] + Orthophosphate <=> Acyl phosphate + Acyl-carrier protein (R12240, EC 2.3.1.274). Catalysed by phosphate acyltransferase: BAbS19_I07460.
